One subsystem of L_lactis_NZ9000 (DriesClose/Validation-PaRMMoSaHN), a genome-scale metabolic model of an organism or community that the file does not name: 4 reactions and 4 genes.

- PRPP + Adenine => PPi + H+ + AMP in the cytosol. AMP:diphosphate phospho-D-ribosyltransferase (EC 2.4.2.7), encoded by KDHFCO_00090 or KDHFCO_03220 or KDHFCO_05205.
- PRPP + Guanine => PPi + H+ + GMP in the cytosol. GMP:diphosphate 5-phospho-alpha-D-ribosyltransferase (EC 2.4.2.7), encoded by KDHFCO_00090 or KDHFCO_03220 or KDHFCO_05205 or KDHFCO_07060.
- PRPP + 5-Amino-4-imidazolecarboxyamide => PPi + H+ + AICAR in the cytosol. 1-(5'-Phosphoribosyl)-5-amino-4-imidazolecarboxamide:pyrophosphate phosphoribosyltransferase (EC 2.4.2.7), encoded by KDHFCO_03220.
- PPi + H+ + AICAR <=> PRPP + C04051 in the cytosol. adenine phosphoribosyltransferase (EC 2.4.2.7), encoded by KDHFCO_03220.

Subsystem: adenine and adenosine salvage II